Lactobacillus reuteri strain 121 (Tjmoutinho/Lactobacillus): Lysine degradation
Organism: Limosilactobacillus reuteri
3 reactions and 3 genes.
The model file names no subsystems; reactions are grouped by the subsystem or pathway that their identifiers have in BiGG, VMH, KEGG or MetaCyc, so a group may be only a fragment of its pathway.

reaction | equation | compartment | EC | gene rule | PMID
6-Amino-2-oxohexanoate cyclation | 2-Oxo-6-aminocaproate -> H2O + H+ + delta1-Piperideine-2-carboxylate | cytosol | - | - | -
D-2,6-Diaminohexanoic acid 5,6-aminomutase | D-Lysine <-> 2,5-Diaminohexanoate | cytosol | 5.4.3.4 | 1598_._276_._peg_._1884 | -
N2-(D-1-carboxylethyl)-L-lysine:NADP+ oxidoreductase (L-lysine-forming) | H2O + NADP + Lysopine <-> NADPH + Pyruvate + L-Lysine + H+ | cytosol | 1.5.1.16 | 1598_._276_._peg_._1250 or 1598_._276_._peg_._1594 | -